One subsystem of metaCyc (sthiele/pyasp), a genome-scale metabolic model of an organism or community that the file does not name: 15 reactions.
The model file names no subsystems; reactions are grouped by the subsystem or pathway that their identifiers have in BiGG, VMH, KEGG or MetaCyc, so a group may be only a fragment of its pathway.

1. 2-hydroxyethylphosphonate:O2 1,2-oxidoreductase (hydroxymethylphosphonate forming)
   2-hydroxyethylphosphonate: C2H6O4P + oxygen: O2 <=> H+: H + hydroxymethylphosphonate: CH4O4P + formate: CHO2  (CCO-CYTOSOL)

2. RXN-10836
   hydroxymethylphosphonate: CH4O4P + a reduced electron acceptor: H2an oxidized electron acceptor <=> phosphonoformaldehyde: CH2O4P + an oxidized electron acceptor:  (CCO-CYTOSOL)

3. RXN-10835
   phosphonoformaldehyde: CH2O4P + H2O: H2O + an oxidized electron acceptor: <=> phosphonoformate: CH2O5P + a reduced electron acceptor: H2an oxidized electron acceptor  (CCO-CYTOSOL)

4. CTP:phosphonoformate cytidylyltransferase
   phosphonoformate: CH2O5P + CTP: C9H12N3O14P3 <=> H+: H + CMP-5'-phosphonoformate: C10H12N3O12P2 + diphosphate: HO7P2  (CCO-CYTOSOL)

5. RXN-10833
   CMP-5'-phosphonoformate: C10H12N3O12P2 + 3-phospho-D-glycerate: C3H4O7P + H2O: H2O <=> H+: H + 2-phosphono-formylglycerate: C4H4O8P + CMP: C9H12N3O8P + phosphate: HO4P  (CCO-CYTOSOL)

6. RXN-10826
   2-phosphono-formylglycerate: C4H4O8P <=> carboxyphosphonoenolpyruvate: C4H2O7P + H2O: H2O  (CCO-CYTOSOL)

7. acetyl-CoA:phosphinopyruvate C-acetyltransferase(thioester-hydrolysing, carboxymethyl forming)
   phosphinopyruvate: C3H3O5P + acetyl-CoA: C23H34N7O17P3S + H2O: H2O <=> H+: H + phosphinomethylmalate: C5H6O7P + coenzyme A: C21H32N7O16P3S  (CCO-CYTOSOL)

8. acetyl-CoA:demethylphosphinothricin N-acetyltransferase
   demethyl-phosphinothricin: C4H9NO4P + acetyl-CoA: C23H34N7O17P3S <=> H+: H + N-acetyl demethylphosphinothricin: C6H10NO5P + coenzyme A: C21H32N7O16P3S  (CCO-CYTOSOL)

9. RXN-10831
   phosphinomethylisomalate: C5H6O7P <=> H+: H + deamino alpha-keto demethylphosphinothricin: C4H5O5P + CO2: CO2  (CCO-CYTOSOL)

10. carboxyphosphonopyruvate carboxy-lyase
   H+: H + carboxyphosphinopyruvate: C4H2O7P <=> phosphinopyruvate: C3H3O5P + CO2: CO2  (CCO-CYTOSOL)

11. RXN-10832
   deamino alpha-keto demethylphosphinothricin: C4H5O5P + an aminated amine donor: <=> demethyl-phosphinothricin: C4H9NO4P + a deaminated amine donor:  (CCO-CYTOSOL)

12. RXN-10839
   N-acetyl-demethylphophinothricin tripeptide: C12H20N3O7P + methylcobalamin: C63H91N13O14PCo <=> H+: H + N-acetyl-phophinothricin tripeptide: C13H22N3O7P + cob(II) alamin: C62H88N13O14PCo  (CCO-CYTOSOL)

13. RXN-10840
   N-acetyl-phophinothricin tripeptide: C13H22N3O7P + H2O: H2O <=> phophinothricin tripeptide: C11H21N3O6P + acetate: C2H3O2  (CCO-CYTOSOL)

14. RXN-10830
   phosphinomethylmalate: C5H6O7P <=> phosphinomethylisomalate: C5H6O7P  (CCO-CYTOSOL)

15. 1-carboxyvinyl carboxyphosphonate phosphorylmutase
   carboxyphosphonoenolpyruvate: C4H2O7P <=> carboxyphosphinopyruvate: C4H2O7P  (CCO-CYTOSOL)

Subsystem: phosphinothricin tripeptide biosynthesis